# Carbon metabolism - Tsuneonella dongtanensis
KEGG pathway ado01200
Organism: Tsuneonella dongtanensis (Prokaryotes > Bacteria > Alphaproteobacteria > Tsuneonella)
Genes are placed on KEGG's reference pathway by orthology. The organism may not use every step.
Class: Pathway map

Carbon metabolism is the most basic aspect of life. This map presents an overall view of central carbon metabolism, where the number of carbons is shown for each compound denoted by a circle, excluding a cofactor (CoA, CoM, THF, or THMPT) that is replaced by an asterisk. The map contains carbon utilization pathways of glycolysis (map00010), pentose phosphate pathway (map00030), and citrate cycle (map00020), and six known carbon fixation pathways (map00710 and map00720) as well as some pathways of methane metabolism (map00680). The six carbon fixation pathways are: (1) reductive pentose phosphate cycle (Calvin cycle) in plants and cyanobacteria that perform oxygenic photosynthesis, (2) reductive citrate cycle in photosynthetic green sulfur bacteria and some chemolithoautotrophs, (3) 3-hydroxypropionate bi-cycle in photosynthetic green nonsulfur bacteria, two variants of 4-hydroxybutyrate pathways in Crenarchaeota called (4) hydroxypropionate-hydroxybutyrate cycle and (5) dicarboxylate-hydroxybutyrate cycle, and (6) reductive acetyl-CoA pathway in methanogenic bacteria.

[Citrate cycle (TCA cycle, Krebs cycle) (module M00009, complete in this genome)]
1) Acetyl-CoA + Oxaloacetate <=> Citrate. Citrate + CoA <=> Acetyl-CoA + H2O + Oxaloacetate (R00351, EC 2.3.3.1). Catalysed by citrate synthase: gltA (A6F68_02215).
2) Citrate => Isocitrate. Citrate <=> cis-Aconitate + H2O (R01325, EC 4.2.1.3). Catalysed by aconitate hydratase A / 2-methylisocitrate dehydratase: acnA (A6F68_01166). Then: Isocitrate <=> cis-Aconitate + H2O (R01900, EC 4.2.1.3). Catalysed by aconitate hydratase A / 2-methylisocitrate dehydratase: acnA. Alternatively: Citrate <=> Isocitrate (R01324, EC 4.2.1.3). Catalysed by aconitate hydratase A / 2-methylisocitrate dehydratase: acnA.
3) Isocitrate => 2-Oxoglutarate. Isocitrate + NADP+ <=> Oxalosuccinate + NADPH + H+ (R01899, EC 1.1.1.42). Catalysed by isocitrate dehydrogenase: icd (A6F68_01373). Then: Oxalosuccinate <=> 2-Oxoglutarate + CO2 (R00268, EC 1.1.1.42). Catalysed by isocitrate dehydrogenase: icd. Alternatively: Isocitrate + NADP+ <=> 2-Oxoglutarate + CO2 + NADPH + H+ (R00267, EC 1.1.1.42). Catalysed by isocitrate dehydrogenase: icd.
4) 2-Oxoglutarate + Enzyme N6-(lipoyl)lysine => [Dihydrolipoyllysine-residue succinyltransferase] S-succinyldihydrolipoyllysine. 2-Oxoglutarate + Thiamin diphosphate <=> 3-Carboxy-1-hydroxypropyl-ThPP + CO2 (R00621, EC 1.2.4.2). Catalysed by 2-oxoglutarate dehydrogenase E1 component: sucA (A6F68_01315). Then: 3-Carboxy-1-hydroxypropyl-ThPP + Enzyme N6-(lipoyl)lysine <=> [Dihydrolipoyllysine-residue succinyltransferase] S-succinyldihydrolipoyllysine + Thiamin diphosphate (R03316, EC 1.2.4.2). Catalysed by 2-oxoglutarate dehydrogenase E1 component: sucA. Alternatively: 2-Oxoglutarate + Enzyme N6-(lipoyl)lysine <=> [Dihydrolipoyllysine-residue succinyltransferase] S-succinyldihydrolipoyllysine + CO2 (R01700, EC 1.2.4.2). Catalysed by 2-oxoglutarate dehydrogenase E1 component: sucA.
5) [Dihydrolipoyllysine-residue succinyltransferase] S-succinyldihydrolipoyllysine => Succinyl-CoA + Enzyme N6-(dihydrolipoyl)lysine. Succinyl-CoA + Enzyme N6-(dihydrolipoyl)lysine <=> CoA + [Dihydrolipoyllysine-residue succinyltransferase] S-succinyldihydrolipoyllysine (R02570, EC 2.3.1.61). Catalysed by 2-oxoglutarate dehydrogenase E2 component (dihydrolipoamide succinyltransferase): sucB (A6F68_01314).
6) Enzyme N6-(dihydrolipoyl)lysine => Enzyme N6-(lipoyl)lysine. Enzyme N6-(dihydrolipoyl)lysine + NAD+ <=> Enzyme N6-(lipoyl)lysine + NADH + H+ (R07618, EC 1.8.1.4). Catalysed by dihydrolipoyl dehydrogenase: lpd3 (A6F68_01312), lpd (A6F68_02340).
- Alternative to steps 4-5: 2-Oxoglutarate <=> Succinyl-CoA. 2 Reduced ferredoxin + Succinyl-CoA + CO2 + 2 H+ <=> 2 Oxidized ferredoxin + 2-Oxoglutarate + CoA (R01197, EC 1.2.7.11, 1.2.7.3). Catalysed by 2-oxoglutarate/2-oxoacid ferredoxin oxidoreductase subunit alpha: korA (A6F68_01961); 2-oxoglutarate/2-oxoacid ferredoxin oxidoreductase subunit beta: korB (A6F68_01962).
7) Succinyl-CoA <=> Succinate. ATP + Succinate + CoA <=> ADP + Orthophosphate + Succinyl-CoA (R00405, EC 6.2.1.5). Catalysed by succinyl-CoA synthetase alpha subunit: sucD (A6F68_01316); succinyl-CoA synthetase beta subunit: sucC (A6F68_00635).
8) Succinate <=> Fumarate. Quinone + Succinate <=> Hydroquinone + Fumarate (R02164, EC 1.3.5.1). Catalysed by succinate dehydrogenase flavoprotein subunit: sdhA (A6F68_01943); succinate dehydrogenase iron-sulfur subunit: sdhB (A6F68_02269); succinate dehydrogenase cytochrome b subunit: sdhC (A6F68_01941); succinate dehydrogenase membrane anchor subunit: A6F68_01942.
9) Fumarate <=> (S)-Malate. (S)-Malate <=> Fumarate + H2O (R01082, EC 4.2.1.2). Catalysed by fumarate hydratase, class I: fumB (A6F68_00501); fumarate hydratase, class II: fumC (A6F68_01533).
10) (S)-Malate <=> Oxaloacetate. (S)-Malate + NAD+ <=> Oxaloacetate + NADH + H+ (R00342, EC 1.1.1.37). Catalysed by malate dehydrogenase: mdh (A6F68_01317).

[Pentose phosphate pathway, non-oxidative phase, fructose-6P => ribose-5P (module M00007, complete in this genome)]
1) D-Fructose 6-phosphate + D-Glyceraldehyde 3-phosphate <=> D-Erythrose 4-phosphate + D-Xylulose 5-phosphate (R01067, EC 2.2.1.1). Catalysed by transketolase: tktA (A6F68_02040).
2) D-Erythrose 4-phosphate + D-Fructose 6-phosphate <=> Sedoheptulose 7-phosphate + D-Glyceraldehyde 3-phosphate. Sedoheptulose 7-phosphate + D-Glyceraldehyde 3-phosphate <=> D-Erythrose 4-phosphate + D-Fructose 6-phosphate (R08575, EC 2.2.1.2). Catalysed by transaldolase: tal (A6F68_01802).
3) Sedoheptulose 7-phosphate + D-Glyceraldehyde 3-phosphate <=> D-Ribose 5-phosphate + D-Xylulose 5-phosphate (R01641, EC 2.2.1.1). Catalysed by transketolase: tktA.
4) D-Xylulose 5-phosphate <=> D-Ribulose 5-phosphate. D-Ribulose 5-phosphate <=> D-Xylulose 5-phosphate (R01529, EC 5.1.3.1). Catalysed by ribulose-phosphate 3-epimerase: rpe (A6F68_00665).
5) D-Ribulose 5-phosphate <=> D-Ribose 5-phosphate. D-Ribose 5-phosphate <=> D-Ribulose 5-phosphate (R01056, EC 5.3.1.6). Catalysed by ribose 5-phosphate isomerase B: ywlF (A6F68_02128).

[Glyoxylate cycle (module M00012, complete in this genome)]
1) Acetyl-CoA + Oxaloacetate <=> Citrate. Reaction R00351 (gltA), as in step 1 of module M00009.
2) Citrate => cis-Aconitate. Reaction R01325 (acnA), as in step 2 of module M00009.
3) cis-Aconitate => Isocitrate. Reaction R01900 (acnA), as in step 2 of module M00009.
4) Isocitrate => Glyoxylate. Isocitrate <=> Succinate + Glyoxylate (R00479, EC 4.1.3.1). Catalysed by isocitrate/methylisocitrate lyase: A6F68_02056.
5) Acetyl-CoA + Glyoxylate <=> (S)-Malate. (S)-Malate + CoA <=> Acetyl-CoA + H2O + Glyoxylate (R00472, EC 2.3.3.9). Catalysed by malate synthase: glcB (A6F68_01762).
6) (S)-Malate <=> Oxaloacetate. Reaction R00342 (mdh), as in step 10 of module M00009.

[Entner-Doudoroff pathway, glucose-6P => glyceraldehyde-3P + pyruvate (module M00008, complete in this genome)]
1) beta-D-Glucose 6-phosphate => D-Glucono-1,5-lactone 6-phosphate. beta-D-Glucose 6-phosphate + NADP+ <=> D-Glucono-1,5-lactone 6-phosphate + NADPH + H+ (R02736, EC 1.1.1.363, 1.1.1.49). Catalysed by glucose-6-phosphate 1-dehydrogenase: zwf (A6F68_00981).
2) D-Glucono-1,5-lactone 6-phosphate => 6-Phospho-D-gluconate. D-Glucono-1,5-lactone 6-phosphate + H2O <=> 6-Phospho-D-gluconate (R02035, EC 3.1.1.31). Catalysed by 6-phosphogluconolactonase: pgl (A6F68_02794).
3) 6-Phospho-D-gluconate => 2-Dehydro-3-deoxy-6-phospho-D-gluconate. 6-Phospho-D-gluconate <=> 2-Dehydro-3-deoxy-6-phospho-D-gluconate + H2O (R02036, EC 4.2.1.12). Catalysed by phosphogluconate dehydratase: edd (A6F68_00982).
4) 2-Dehydro-3-deoxy-6-phospho-D-gluconate <=> D-Glyceraldehyde 3-phosphate + Pyruvate (R05605, EC 4.1.2.14). Catalysed by 2-dehydro-3-deoxyphosphogluconate aldolase / (4S)-4-hydroxy-2-oxoglutarate aldolase: eda (A6F68_00984).

[Glycine cleavage system (module M00621, complete in this genome)]
1) Glycine + Lipoylprotein <=> [Protein]-S8-aminomethyldihydrolipoyllysine + CO2 (R03425, EC 1.4.4.2). Catalysed by glycine cleavage system P protein (glycine dehydrogenase) subunit 1: gcvPA (A6F68_02883); glycine cleavage system P protein (glycine dehydrogenase) subunit 2: gcvPB (A6F68_02882).
2) [Protein]-S8-aminomethyldihydrolipoyllysine + Tetrahydrofolate <=> Dihydrolipoylprotein + 5,10-Methylenetetrahydrofolate + Ammonia (R04125, EC 2.1.2.10). Catalysed by glycine cleavage system T protein (aminomethyltransferase): gcvT (A6F68_02885).
3) Dihydrolipoylprotein => Lipoylprotein. Dihydrolipoylprotein + NAD+ <=> Lipoylprotein + NADH + H+ (R03815, EC 1.8.1.4). Catalysed by dihydrolipoyl dehydrogenase: lpd3, lpd.
4) From the substrate of step 2: Glycine + Tetrahydrofolate => Ammonia + 5,10-Methylenetetrahydrofolate. Glycine + Tetrahydrofolate + NAD+ <=> 5,10-Methylenetetrahydrofolate + Ammonia + CO2 + NADH + H+ (R01221, EC 1.4.1.27). Catalysed by glycine cleavage system P protein (glycine dehydrogenase) subunit 1: gcvPA; glycine cleavage system P protein (glycine dehydrogenase) subunit 2: gcvPB; dihydrolipoyl dehydrogenase: lpd3, lpd; glycine cleavage system T protein (aminomethyltransferase): gcvT; glycine cleavage system H protein: gcvH (A6F68_02884).

[Serine biosynthesis, glycerate-3P => serine (module M00020, complete in this genome)]
1) 3-Phospho-D-glycerate => 3-Phosphonooxypyruvate. 3-Phospho-D-glycerate + NAD+ <=> 3-Phosphonooxypyruvate + NADH + H+ (R01513, EC 1.1.1.95). Catalysed by D-3-phosphoglycerate dehydrogenase / 2-oxoglutarate reductase: serA (A6F68_01541).
2) 3-Phosphonooxypyruvate => O-Phospho-L-serine. O-Phospho-L-serine + 2-Oxoglutarate <=> 3-Phosphonooxypyruvate + L-Glutamate (R04173, EC 2.6.1.52). Catalysed by phosphoserine aminotransferase: serC (A6F68_01540).
3) O-Phospho-L-serine => L-Serine. O-Phospho-L-serine + H2O <=> L-Serine + Orthophosphate (R00582, EC 3.1.3.3). Catalysed by phosphoserine phosphatase: serB (A6F68_02100).

[Propanoyl-CoA metabolism, propanoyl-CoA => succinyl-CoA (module M00741, complete in this genome)]
1) Propanoyl-CoA => (S)-Methylmalonyl-CoA. ATP + Propanoyl-CoA + HCO3- <=> ADP + Orthophosphate + (S)-Methylmalonyl-CoA (R01859, EC 6.4.1.3). Catalysed by propionyl-CoA carboxylase alpha subunit: accA1_1 (A6F68_01895); propionyl-CoA carboxylase beta subunit: accD5 (A6F68_01886).
2) (S)-Methylmalonyl-CoA => (R)-Methylmalonyl-CoA. (R)-Methylmalonyl-CoA <=> (S)-Methylmalonyl-CoA (R02765, EC 5.1.99.1). Catalysed by methylmalonyl-CoA/ethylmalonyl-CoA epimerase: A6F68_01888.
3) (R)-Methylmalonyl-CoA <=> Succinyl-CoA (R00833, EC 5.4.99.2). Catalysed by methylmalonyl-CoA mutase: scpA_1 (A6F68_01891).

[Cysteine biosynthesis, serine => cysteine (module M00021, complete in this genome)]
1) L-Serine => O-Acetyl-L-serine. L-Serine + Acetyl-CoA <=> O-Acetyl-L-serine + CoA (R00586, EC 2.3.1.30). Catalysed by serine O-acetyltransferase: cysE_1 (A6F68_00423), cysE_2 (A6F68_01779).
2) O-Acetyl-L-serine + Hydrogen sulfide => L-Cysteine. O-Acetyl-L-serine + Hydrogen sulfide <=> L-Cysteine + Acetate (R00897, EC 2.5.1.47). Catalysed by cysteine synthase: cysK_1 (A6F68_01491), cysK_2 (A6F68_01978).

[CAM (Crassulacean acid metabolism), light (module M00169, complete in this genome)]
1) (S)-Malate <=> Pyruvate + CO2. (S)-Malate + NADP+ <=> Pyruvate + CO2 + NADPH + H+ (R00216, EC 1.1.1.40). Catalysed by malate dehydrogenase (oxaloacetate-decarboxylating)(NADP+): tme (A6F68_00219).
2) Pyruvate => Phosphoenolpyruvate. ATP + Pyruvate + Orthophosphate <=> AMP + Phosphoenolpyruvate + Diphosphate (R00206, EC 2.7.9.1). Catalysed by pyruvate, orthophosphate dikinase: ppdK (A6F68_02309).

[Reductive pentose phosphate cycle (Calvin cycle) (module M00165, partly present)]
1) CO2 + D-Ribulose 1,5-bisphosphate => 3-Phospho-D-glycerate. Reaction R00024. No gene is listed for this step.
2) 3-Phospho-D-glycerate <=> 3-Phospho-D-glyceroyl phosphate. Reaction R01512. No gene is listed for this step.
3) 3-Phospho-D-glyceroyl phosphate <=> D-Glyceraldehyde 3-phosphate. D-Glyceraldehyde 3-phosphate + Orthophosphate + NAD+ <=> 3-Phospho-D-glyceroyl phosphate + NADH + H+ (R01061, EC 1.2.1.12). Catalysed by glyceraldehyde 3-phosphate dehydrogenase (phosphorylating): gapA (A6F68_02041).
4) D-Glyceraldehyde 3-phosphate <=> Glycerone phosphate (R01015, EC 5.3.1.1). Catalysed by triosephosphate isomerase (TIM): tpiA (A6F68_02204).
5) D-Glyceraldehyde 3-phosphate + Glycerone phosphate <=> D-Fructose 1,6-bisphosphate. D-Fructose 1,6-bisphosphate <=> Glycerone phosphate + D-Glyceraldehyde 3-phosphate (R01068, EC 4.1.2.13). Catalysed by fructose-bisphosphate aldolase, class I: fda (A6F68_02044).
6) D-Fructose 1,6-bisphosphate => D-Fructose 6-phosphate. D-Fructose 1,6-bisphosphate + H2O <=> D-Fructose 6-phosphate + Orthophosphate (R00762, EC 3.1.3.11). Catalysed by fructose-1,6-bisphosphatase II / sedoheptulose-1,7-bisphosphatase: glpX (A6F68_00590).
7) D-Fructose 6-phosphate + D-Glyceraldehyde 3-phosphate <=> D-Erythrose 4-phosphate + D-Xylulose 5-phosphate. Reaction R01067 (tktA), as in step 1 of module M00007.
8) D-Erythrose 4-phosphate + Glycerone phosphate => Sedoheptulose 1,7-bisphosphate. Sedoheptulose 1,7-bisphosphate <=> Glycerone phosphate + D-Erythrose 4-phosphate (R01829, EC 4.1.2.13). Catalysed by fructose-bisphosphate aldolase, class I: fda.
9) From the product of step 7: D-Erythrose 4-phosphate + D-Fructose 6-phosphate <=> Sedoheptulose 7-phosphate + D-Glyceraldehyde 3-phosphate. Reaction R08575 (tal), as in step 2 of module M00007.
10) From the product of step 8: Sedoheptulose 1,7-bisphosphate => Sedoheptulose 7-phosphate. Sedoheptulose 1,7-bisphosphate + H2O <=> Sedoheptulose 7-phosphate + Orthophosphate (R01845, EC 3.1.3.11, 3.1.3.37). Catalysed by fructose-1,6-bisphosphatase II / sedoheptulose-1,7-bisphosphatase: glpX.
11) Sedoheptulose 7-phosphate + D-Glyceraldehyde 3-phosphate <=> D-Ribose 5-phosphate + D-Xylulose 5-phosphate. Reaction R01641 (tktA), as in step 3 of module M00007.
12) D-Ribose 5-phosphate <=> D-Ribulose 5-phosphate. Reaction R01056 (ywlF), as in step 5 of module M00007.
13) From the product of step 11: D-Xylulose 5-phosphate <=> D-Ribulose 5-phosphate. Reaction R01529 (rpe), as in step 4 of module M00007.
14) D-Ribulose 5-phosphate => D-Ribulose 1,5-bisphosphate. Reaction R01523. No gene is listed for this step.

[Pentose phosphate pathway (Pentose phosphate cycle) (module M00004, partly present)]
1) beta-D-Glucose 6-phosphate => D-Glucono-1,5-lactone 6-phosphate. Reaction R02736 (zwf), as in step 1 of module M00008. Alternatively: beta-D-Glucose 6-phosphate + NAD+ <=> D-Glucono-1,5-lactone 6-phosphate + NADH + H+ (R10907, EC 1.1.1.363). Catalysed by glucose-6-phosphate 1-dehydrogenase: zwf.
2) D-Glucono-1,5-lactone 6-phosphate => 6-Phospho-D-gluconate. Reaction R02035 (pgl), as in step 2 of module M00008.
3) 6-Phospho-D-gluconate => D-Ribulose 5-phosphate. Reaction R01528 or R10221. No gene is listed for this step.
4) D-Ribulose 5-phosphate <=> D-Xylulose 5-phosphate. Reaction R01529 (rpe), as in step 4 of module M00007.
5) From the product of step 3: D-Ribulose 5-phosphate <=> D-Ribose 5-phosphate. Reaction R01056 (ywlF), as in step 5 of module M00007.
6) D-Ribose 5-phosphate + D-Xylulose 5-phosphate <=> Sedoheptulose 7-phosphate + D-Glyceraldehyde 3-phosphate. Reaction R01641 (tktA), as in step 3 of module M00007.
7) Sedoheptulose 7-phosphate + D-Glyceraldehyde 3-phosphate <=> D-Erythrose 4-phosphate + D-Fructose 6-phosphate. Reaction R08575 (tal), as in step 2 of module M00007.
8) D-Erythrose 4-phosphate + D-Xylulose 5-phosphate <=> D-Fructose 6-phosphate + D-Glyceraldehyde 3-phosphate. Reaction R01067 (tktA), as in step 1 of module M00007.
9) D-Fructose 6-phosphate <=> alpha-D-Glucose 6-phosphate. alpha-D-Glucose 6-phosphate <=> D-Fructose 6-phosphate (R13199, EC 5.3.1.9). Catalysed by glucose-6-phosphate isomerase: pgi (A6F68_01880).
10) alpha-D-Glucose 6-phosphate <=> beta-D-Glucose 6-phosphate (R02739, EC 5.3.1.9). Catalysed by glucose-6-phosphate isomerase: pgi.

[Reductive citrate cycle (Arnon-Buchanan cycle) (module M00173, partly present)]
1) Acetyl-CoA <=> Pyruvate. 2 Reduced ferredoxin + Acetyl-CoA + CO2 + 2 H+ <=> 2 Oxidized ferredoxin + Pyruvate + CoA (R01196, EC 1.2.7.11). Catalysed by 2-oxoglutarate/2-oxoacid ferredoxin oxidoreductase subunit alpha: korA; 2-oxoglutarate/2-oxoacid ferredoxin oxidoreductase subunit beta: korB.
2) Pyruvate => Phosphoenolpyruvate. Reaction R00206 (ppdK), as in step 2 of module M00169.
3) Phosphoenolpyruvate => Oxaloacetate. Orthophosphate + Oxaloacetate <=> H2O + Phosphoenolpyruvate + CO2 (R00345, EC 4.1.1.31). Catalysed by phosphoenolpyruvate carboxylase: ppc (A6F68_00985).
4) Oxaloacetate <=> (S)-Malate. Reaction R00342 (mdh), as in step 10 of module M00009.
5) (S)-Malate <=> Fumarate. Reaction R01082 (fumB, fumC), as in step 9 of module M00009.
6) Fumarate <=> Succinate. Reaction R02164 (sdhA, sdhB, sdhC, A6F68_01942), as in step 8 of module M00009.
7) Succinate <=> Succinyl-CoA. Reaction R00405 (sucD, sucC), as in step 7 of module M00009.
8) Succinyl-CoA <=> 2-Oxoglutarate. Reaction R01197 (korA, korB), as in the alternative to steps 4-5 of module M00009.
9) 2-Oxoglutarate <=> Isocitrate. Reaction R00267 (icd), as in step 3 of module M00009.
10) Isocitrate => cis-Aconitate. Reaction R01900 (acnA), as in step 2 of module M00009.
11) cis-Aconitate => Citrate. Reaction R01325 (acnA), as in step 2 of module M00009.
12) Citrate => (3S)-Citryl-CoA. Reaction R01322. No gene is listed for this step.
13) (3S)-Citryl-CoA => Oxaloacetate + Acetyl-CoA. Reaction R00354. No gene is listed for this step.

[Glycolysis (Embden-Meyerhof pathway), glucose => pyruvate (module M00001, partly present)]
1) alpha-D-Glucose => alpha-D-Glucose 6-phosphate. ATP + alpha-D-Glucose <=> ADP + alpha-D-Glucose 6-phosphate (R01786, EC 2.7.1.2). Catalysed by glucokinase: glk (A6F68_00983).
2) alpha-D-Glucose 6-phosphate <=> D-Fructose 6-phosphate. Reaction R13199 (pgi), as in step 9 of module M00004.
3) D-Fructose 6-phosphate => D-Fructose 1,6-bisphosphate. Reaction R00756 or R05805. No gene is listed for this step.
4) D-Fructose 1,6-bisphosphate <=> Glycerone phosphate + D-Glyceraldehyde 3-phosphate. Reaction R01068 (fda), as in step 5 of module M00165.
5) Glycerone phosphate <=> D-Glyceraldehyde 3-phosphate. Reaction R01015 (tpiA), as in step 4 of module M00165.
6) D-Glyceraldehyde 3-phosphate <=> 3-Phospho-D-glyceroyl phosphate. Reaction R01061 (gapA), as in step 3 of module M00165.
7) 3-Phospho-D-glyceroyl phosphate <=> 3-Phospho-D-glycerate. Reaction R01512. No gene is listed for this step.
8) 3-Phospho-D-glycerate <=> 2-Phospho-D-glycerate. 2-Phospho-D-glycerate <=> 3-Phospho-D-glycerate (R01518, EC 5.4.2.11). Catalysed by 2,3-bisphosphoglycerate-dependent phosphoglycerate mutase: gpmA (A6F68_00624).
9) 2-Phospho-D-glycerate <=> Phosphoenolpyruvate. 2-Phospho-D-glycerate <=> Phosphoenolpyruvate + H2O (R00658, EC 4.2.1.11). Catalysed by enolase 1/2/3: eno (A6F68_02142).
10) Phosphoenolpyruvate => Pyruvate. ATP + Pyruvate <=> ADP + Phosphoenolpyruvate (R00200, EC 2.7.1.40). Catalysed by pyruvate kinase: ttuE (A6F68_00761).

[Further reactions]
- Acetyl-CoA => Malonyl-CoA. ATP + Acetyl-CoA + HCO3- <=> ADP + Orthophosphate + Malonyl-CoA (R00742, EC 6.4.1.2). Catalysed by acetyl-CoA carboxylase, biotin carboxylase subunit: accC (A6F68_02697); acetyl-CoA carboxylase carboxyl transferase subunit alpha: accA (A6F68_01903); acetyl-CoA carboxylase carboxyl transferase subunit beta: accD (A6F68_01390); acetyl-CoA carboxylase biotin carboxyl carrier protein: accB (A6F68_02696).
- 2-Methylfumaryl-CoA <=> 3-Methylfumaryl-CoA (R09283, EC 5.4.1.3). Catalysed by 2-methylfumaryl-CoA isomerase: fldA_1 (A6F68_00320).
- 3-Methylfumaryl-CoA => (3S)-Citramalyl-CoA. 3-Methylfumaryl-CoA + H2O <=> (3S)-Citramalyl-CoA (R09282, EC 4.2.1.153). Catalysed by 3-methylfumaryl-CoA hydratase: A6F68_00853.
- (S)-3-Hydroxybutanoyl-CoA <=> Acetoacetyl-CoA. (S)-3-Hydroxybutanoyl-CoA + NAD+ <=> Acetoacetyl-CoA + NADH + H+ (R01975, EC 1.1.1.35). Catalysed by 3-hydroxyacyl-CoA dehydrogenase: fadB (A6F68_02501).
- Acetoacetyl-CoA <=> Acetyl-CoA. 2 Acetyl-CoA <=> CoA + Acetoacetyl-CoA (R00238, EC 2.3.1.16, 2.3.1.9). Catalysed by acetyl-CoA C-acetyltransferase: A6F68_00321, fadA_1 (A6F68_00329), fadA_2 (A6F68_00909), fadA_3 (A6F68_01724), bktB (A6F68_01725), thlA (A6F68_02250), A6F68_02502, pcaF (A6F68_02837).
- Acetoacetyl-CoA <=> (R)-3-Hydroxybutanoyl-CoA. (R)-3-Hydroxybutanoyl-CoA + NADP+ <=> Acetoacetyl-CoA + NADPH + H+ (R01977, EC 1.1.1.36). Catalysed by acetoacetyl-CoA reductase: phbB_1 (A6F68_00349).
- (2S)-Ethylmalonyl-CoA <=> (2R)-Ethylmalonyl-CoA (R09979, EC 5.1.99.1). Catalysed by methylmalonyl-CoA/ethylmalonyl-CoA epimerase: A6F68_01888.
- Hydrogen peroxide => Oxygen. 2 Hydrogen peroxide <=> Oxygen + 2 H2O (R00009, EC 1.11.1.6). Catalysed by catalase: katA (A6F68_01152).
- Glycine => L-Serine. 5,10-Methylenetetrahydrofolate + Glycine + H2O <=> Tetrahydrofolate + L-Serine (R00945, EC 2.1.2.1). Catalysed by glycine hydroxymethyltransferase: glyA1 (A6F68_02127).
- D-Glycerate => 3-Phospho-D-glycerate. ATP + D-Glycerate <=> ADP + 3-Phospho-D-glycerate (R01514, EC 2.7.1.31). Catalysed by D-glycerate 3-kinase: udk (A6F68_00712).
- Acetate => Acetyl-CoA. ATP + Acetate + CoA <=> AMP + Diphosphate + Acetyl-CoA (R00235, EC 6.2.1.1). Catalysed by acetyl-CoA synthetase: acsA (A6F68_02503).
- 10-Formyltetrahydrofolate => 5,10-Methenyltetrahydrofolate. 5,10-Methenyltetrahydrofolate + H2O <=> 10-Formyltetrahydrofolate + H+ (R01655, EC 3.5.4.9). Catalysed by methylenetetrahydrofolate dehydrogenase (NADP+) / methenyltetrahydrofolate cyclohydrolase: folD (A6F68_00683).
- 5,10-Methenyltetrahydrofolate => 5,10-Methylenetetrahydrofolate. 5,10-Methylenetetrahydrofolate + NADP+ <=> 5,10-Methenyltetrahydrofolate + NADPH (R01220, EC 1.5.1.5). Catalysed by methylenetetrahydrofolate dehydrogenase (NADP+) / methenyltetrahydrofolate cyclohydrolase: folD.
- 5,10-Methylenetetrahydrofolate => 5-Methyltetrahydrofolate. 5-Methyltetrahydrofolate + NAD+ <=> 5,10-Methylenetetrahydrofolate + NADH + H+ (R07168, EC 1.5.1.54). Catalysed by methylenetetrahydrofolate reductase (NADH): metF (A6F68_02889).
- 3-Oxopropanoate => Acetyl-CoA. 3-Oxopropanoate + CoA + NAD+ <=> Acetyl-CoA + CO2 + NADH + H+ (R00705, EC 1.2.1.18, 1.2.1.27). Catalysed by malonate-semialdehyde dehydrogenase (acetylating) / methylmalonate-semialdehyde dehydrogenase: mmsA (A6F68_00850).
- 3-Oxopropanoate => Acetyl-CoA. 3-Oxopropanoate + CoA + NADP+ <=> Acetyl-CoA + CO2 + NADPH + H+ (R00706, EC 1.2.1.18). Catalysed by malonate-semialdehyde dehydrogenase (acetylating) / methylmalonate-semialdehyde dehydrogenase: mmsA.
- 2-Dehydro-3-deoxy-D-gluconate => 2-Dehydro-3-deoxy-6-phospho-D-gluconate. ATP + 2-Dehydro-3-deoxy-D-gluconate <=> ADP + 2-Dehydro-3-deoxy-6-phospho-D-gluconate (R01541, EC 2.7.1.45). Catalysed by 2-dehydro-3-deoxygluconokinase: kdgK (A6F68_01710).
- D-Ribulose 5-phosphate + Formaldehyde <=> D-arabino-Hex-3-ulose 6-phosphate (R05338, EC 4.1.2.43). Catalysed by 3-hexulose-6-phosphate synthase: proA_1 (A6F68_00105).
- Oxaloacetate => Phosphoenolpyruvate. ATP + Oxaloacetate <=> ADP + Phosphoenolpyruvate + CO2 (R00341, EC 4.1.1.49). Catalysed by phosphoenolpyruvate carboxykinase (ATP): pckA (A6F68_01576).
- D-Ribose 5-phosphate <=> 5-Phospho-alpha-D-ribose 1-diphosphate. ATP + D-Ribose 5-phosphate <=> AMP + 5-Phospho-alpha-D-ribose 1-diphosphate (R01049, EC 2.7.6.1). Catalysed by ribose-phosphate pyrophosphokinase: prs (A6F68_00587).
- (Z)-But-2-ene-1,2,3-tricarboxylate <=> (2S,3R)-3-Hydroxybutane-1,2,3-tricarboxylate. (2S,3R)-3-Hydroxybutane-1,2,3-tricarboxylate <=> (Z)-But-2-ene-1,2,3-tricarboxylate + H2O (R04425, EC 4.2.1.99). Catalysed by aconitate hydratase A / 2-methylisocitrate dehydratase: acnA.
- Pyruvate => Acetyl-CoA. Pyruvate + CoA + NAD+ <=> Acetyl-CoA + CO2 + NADH + H+ (R00209, EC 1.2.1.104). Catalysed by pyruvate dehydrogenase E1 component subunit alpha: acoA (A6F68_02190); pyruvate dehydrogenase E1 component subunit beta: bfmBAB (A6F68_02189); dihydrolipoyl dehydrogenase: lpd3, lpd; pyruvate dehydrogenase E2 component (dihydrolipoyllysine-residue acetyltransferase): pdhC (A6F68_02343).
- (S)-3-Hydroxybutanoyl-CoA <=> Acetoacetyl-CoA. (S)-3-Hydroxybutanoyl-CoA + NADP+ <=> Acetoacetyl-CoA + NADPH + H+ (R01976, EC 1.1.1.157). Catalysed by 3-hydroxybutyryl-CoA dehydrogenase: mmgB (A6F68_00224).
- 2-Oxoglutarate => Succinyl-CoA. 2-Oxoglutarate + CoA + NAD+ <=> Succinyl-CoA + CO2 + NADH + H+ (R08549, EC 1.2.1.105). Catalysed by 2-oxoglutarate dehydrogenase E1 component: sucA; dihydrolipoyl dehydrogenase: lpd3, lpd; 2-oxoglutarate dehydrogenase E2 component (dihydrolipoamide succinyltransferase): sucB.
- alpha-D-Glucose 6-phosphate <=> beta-D-Fructose 6-phosphate (R02740, EC 5.3.1.9). Catalysed by glucose-6-phosphate isomerase: pgi.
- L-Serine => Ammonia + Pyruvate. L-Serine <=> Pyruvate + Ammonia (R00220, EC 4.3.1.19). Catalysed by threonine dehydratase: tdcB (A6F68_01464), psdht (A6F68_01862).
- Formaldehyde => Formate. S-(Hydroxymethyl)glutathione + NAD+ <=> S-Formylglutathione + NADH + H+ (R06983, EC 1.1.1.284). Catalysed by S-(hydroxymethyl)glutathione dehydrogenase / alcohol dehydrogenase: flhA (A6F68_00167), adhD (A6F68_01656).

[Modules complete in this genome]
- Serine biosynthesis, glycerate-3P => serine (M00020)
- Cysteine biosynthesis, serine => cysteine (M00021)
- Citrate cycle, first carbon oxidation, oxaloacetate => 2-oxoglutarate (M00010)
- Citrate cycle, second carbon oxidation, 2-oxoglutarate => oxaloacetate (M00011)
- Glyoxylate cycle (M00012)
- PRPP biosynthesis, ribose-5P => PRPP (M00005)
- Pentose phosphate pathway, non-oxidative phase, fructose-6P => ribose-5P (M00007)
- Entner-Doudoroff pathway, glucose-6P => glyceraldehyde-3P + pyruvate (M00008)
- Citrate cycle (TCA cycle, Krebs cycle) (M00009)
- Propanoyl-CoA metabolism, propanoyl-CoA => succinyl-CoA (M00741)
- Glycine cleavage system (M00621)
- CAM (Crassulacean acid metabolism), dark (M00168)
- Pyruvate oxidation, pyruvate => acetyl-CoA (M00307)
- CAM (Crassulacean acid metabolism), light (M00169)
